Nitrogen metabolism in an organism or community that the file does not name
Subsystem of E. coli iJR904 (bioasp/meneco-pp), a genome-scale metabolic model of an organism or community that the file does not name. It holds 14 reactions.
The model file names no subsystems; reactions are grouped by the subsystem or pathway that their identifiers have in BiGG, VMH, KEGG or MetaCyc, so a group may be only a fragment of its pathway.

reaction | equation | compartment | EC | gene rule | PMID
42A12BOOXpp: 4-(2-Aminoethyl)-1,2-benzenediol:oxygen oxidoreductase(deaminating)(flavin-containing) | Dopamine + H2O + O2 => Hydrogen peroxide + 3,4-Dihydroxyphenylacetaldehyde + Ammonium | periplasm | 1.4.3.21, 1.4.3.4, 1.4.9.2 | - | -
ALLTN: Allantoinase | Allantoin + H2O => H+ + Allantoate | cytosol | 3.5.2.5 | - | -
CBMKr: Carbamate kinase | ATP C10H12N5O13P3 + CO2 + Ammonium <=> ADP C10H12N5O10P2 + 2 H+ + Carbamoyl phosphate | cytosol | 2.7.2.2 | - | -
CYNTAH: Cyanate aminohydrolase | Cyanate + 3 H+ + Bicarbonate => 2 CO2 + Ammonium | cytosol | 4.2.1.104 | - | -
NHFRBO: NADH:flavorubredoxin oxidoreductase | H+ + NADH + 2 Nitric oxide => H2O + NAD+ + Nitrous oxide | cytosol | 1.7.1.14 | - | -
NO3R1bpp: Nitrate reductase (Ubiquinol-8) | Nitrate [periplasm] + Ubiquinol-8 [cytosol] => Nitrite [periplasm] + Ubiquinone-8 [cytosol] + H2O [periplasm] | several | - | - | -
NTRIR3pp: Nitrite Reductase (Ubiquinole-8, periplasm) | 2 H+ [periplasm] + Nitrite [periplasm] + 3 Ubiquinol-8 [cytosol] => Ammonium [periplasm] + 3 Ubiquinone-8 [cytosol] + 2 H2O [periplasm] | several | - | - | -
NTRIR4pp: Nitrite Reductase (Menaquinole-8, periplasm) | 2 H+ [periplasm] + 3 Menaquinol 8 [cytosol] + Nitrite [periplasm] => 3 Menaquinone 8 [cytosol] + Ammonium [periplasm] + 2 H2O [periplasm] | several | - | - | -
NO3R2bpp: Nitrate reductase (Menaquinol-8) (periplasm) | Menaquinol 8 [cytosol] + Nitrate [periplasm] => Menaquinone 8 [cytosol] + Nitrite [periplasm] + H2O [periplasm] | several | 1.7.99.4 | - | -
NODOy: Nitric oxide dioxygenase | NADPH + 2 Nitric oxide + 2 O2 => NADP+ + H+ + 2 Nitrate | cytosol | 1.14.12.17 | - | -
OXAMTC: Oxamate transcarbamoylase | Oxalureate + Phosphate => Carbamoyl phosphate + Oxamate | cytosol | 2.1.3.5 | - | -
PEAMNOpp: Phenethylamine oxidase | H2O + O2 + Phenethylamine => Phenylacetaldehyde + Hydrogen peroxide + Ammonium | periplasm | 1.4.3.21, 1.4.3.22, 1.4.3.4 | - | -
TYROXDApp: Tyramine:oxygen oxidoreductase(deaminating)(flavin-containing) (periplasm) | H2O + O2 + Tyramine => 4-Hydroxyphenylacetaldehyde + Hydrogen peroxide + Ammonium | periplasm | 1.4.3.21, 1.4.3.22, 1.4.3.4 | - | -
UGLYCH: Ureidoglycolate hydrolase | H2O + 2 H+ + (-)-Ureidoglycolate => CO2 + 2 Ammonium + Glyoxylate | cytosol | 3.5.1.116, 3.5.3.19 | - | -